One subsystem of ModelinRefCondition_mgdg183_6_9_12_c (bgoli/cbmpy-dev), a genome-scale metabolic model of an organism or community that the file does not name: 12 reactions.
The model file names no subsystems; reactions are grouped by the subsystem or pathway that their identifiers have in BiGG, VMH, KEGG or MetaCyc, so a group may be only a fragment of its pathway.

1. beta-D-Glucose-6-phosphate_NADP+ 1-oxoreductase, EC 1.1.1.363, 1.1.1.49
   D-Glucose 6-phosphate + Nicotinamide adenine dinucleotide phosphate => H+ + Nicotinamide adenine dinucleotide phosphate - reduced + 6-phospho-D-glucono-1,5-lactone  (cytosol)

2. 6-phosphogluconolactonase, EC 3.1.1.31
   H2O + 6-phospho-D-glucono-1,5-lactone => H+ + 6-Phospho-D-gluconate  (cytosol)

3. phosphogluconate dehydrogenase, EC 1.1.1.351, 1.1.1.44
   Nicotinamide adenine dinucleotide phosphate + 6-Phospho-D-gluconate => CO2 + Nicotinamide adenine dinucleotide phosphate - reduced + D-Ribulose 5-phosphate  (cytosol)

4. ribose-5-phosphate isomerase, EC 5.3.1.6
   alpha-D-Ribose 5-phosphate <=> D-Ribulose 5-phosphate  (cytosol)

5. ribulose 5-phosphate 3-epimerase, EC 5.1.3.1
   D-Ribulose 5-phosphate <=> D-Xylulose 5-phosphate  (cytosol)

6. transketolase, EC 2.2.1.1
   alpha-D-Ribose 5-phosphate + D-Xylulose 5-phosphate <=> Glyceraldehyde 3-phosphate + Sedoheptulose 7-phosphate  (cytosol)

7. transaldolase, EC 2.2.1.2
   Glyceraldehyde 3-phosphate + Sedoheptulose 7-phosphate <=> D-Erythrose 4-phosphate + D-Fructose 6-phosphate  (cytosol)

8. Sedoheptulose 1,7-bisphosphate D-glyceraldehyde-3-phosphate-lyase, EC 4.1.2, 4.1.2.13
   Sedoheptulose 1,7-bisphosphate <=> D-Erythrose 4-phosphate + Dihydroxyacetone phosphate  (cytosol)

9. transketolase(2), EC 2.2.1.1
   D-Erythrose 4-phosphate + D-Xylulose 5-phosphate <=> Glyceraldehyde 3-phosphate + D-Fructose 6-phosphate  (cytosol)

10. phosphofructokinase (s7p), EC 2.7.1, 2.7.1.11
   ATP + Sedoheptulose 7-phosphate => ADP + H+ + Sedoheptulose 1,7-bisphosphate  (cytosol)

11. sedoheptulose-bisphosphatase, EC 3.1.3.11, 3.1.3.37
   H2O + Sedoheptulose 1,7-bisphosphate => Phosphate + Sedoheptulose 7-phosphate  (cytosol)

12. glucose 6-phosphate dehydrogenase
   D-Glucose 6-phosphate + Nicotinamide adenine dinucleotide phosphate => H+ + Nicotinamide adenine dinucleotide phosphate - reduced + 6-phospho-D-glucono-1,5-lactone  (cytosol)

Subsystem: Pentose phosphate pathway